modelDecompSCT_new2 (opencobra/COBRA.papers): Chondroitin sulfate degradation
Organism: Homo sapiens
44 reactions and 10 genes.

1. Chondroitin Sulfate A Proteoglycan Protease, Lysosomal (Endosome)
   H2O + Chondroitin Sulfate A (GalNac4S-Glca) Proteoglycan [a] => Protein-Linked Serine Residue (Glycosaminoglycan Attachment Site) + Chondroitin Sulfate A (GalNac4S-Glca), Free Chain [a]

2. Beta-N-Acetylhexosaminidase A, Lysosomal
   2 H2O + Chondroitin Sulfate A (GalNac4S-Glca), Free Chain [a] => H+ + N-Acetyl-D-Galactosamine + Sulfate + Chondroitin Sulfate A (GalNac4S-Glca), Degradation Product 2
   Genes: HEXA or (HEXA and HEXB)

3. Beta-Glucuronidase, Lysosomal
   H2O + Chondroitin Sulfate A (GalNac4S-Glca), Degradation Product 2 => D-Glucuronate + Chondroitin Sulfate A (GalNac4S-Glca), Degradation Product 3
   Genes: GUSB

4. N-Acetylgalactosamine-4-Sulfatase, Lysosomal
   H2O + Chondroitin Sulfate A (GalNac4S-Glca), Degradation Product 3 <=> H+ + Sulfate + Chondroitin Sulfate A (GalNac4S-Glca), Degradation Product 4
   Genes: ARSB or ARSB

5. Beta-N-Acetylhexosaminidase, Lysosomal
   H2O + Chondroitin Sulfate A (GalNac4S-Glca), Degradation Product 4 => N-Acetyl-D-Galactosamine + Chondroitin Sulfate A (GalNac4S-Glca), Degradation Product 5
   Genes: (HEXA and HEXB) or HEXA or HEXB

6. Degradation of Proteoglycan Linkage Region, Lysosomal
   4 H2O + Chondroitin Sulfate A (GalNac4S-Glca), Degradation Product 5 => H+ + Sulfate + 2 D-Galactose + D-Glucuronate + Aldehydo-D-Xylose

7. N-Acetylgalactosamine-4-Sulfatase, Lysosomal
   H2O + Chondroitin Sulfate A (GalNac4S-Glca), Free Chain [a] <=> H+ + Sulfate + Chondroitin Sulfate A (GalNac4S-Glca), Degradation Product 1
   Genes: ARSB or ARSB

8. Beta-N-Acetylhexosaminidase, Lysosomal
   H2O + Chondroitin Sulfate A (GalNac4S-Glca), Degradation Product 1 => N-Acetyl-D-Galactosamine + Chondroitin Sulfate A (GalNac4S-Glca), Degradation Product 2
   Genes: (HEXA and HEXB) or HEXA or HEXB

9. N-Acetylgalactosamine-4-Sulfatase, Lysosomal
   H2O + Chondroitin Sulfate B / Dermatan Sulfate (Idoa2S-GalNac4S), Free Chain [boundary] <=> H+ + Sulfate + Chondroitin Sulfate B / Dermatan Sulfate (Idoa2S-GalNac4S), Degradation Product 1
   Genes: ARSB or ARSB

10. Beta-N-Acetylhexosaminidase, Lysosomal
   H2O + Chondroitin Sulfate B / Dermatan Sulfate (Idoa2S-GalNac4S), Degradation Product 1 => N-Acetyl-D-Galactosamine + Chondroitin Sulfate B / Dermatan Sulfate (Idoa2S-GalNac4S), Degradation Product 2
   Genes: HEXA or (HEXA and HEXB)

11. Iduronate-2-Sulfatase, Lysosomal
   H2O + Chondroitin Sulfate B / Dermatan Sulfate (Idoa2S-GalNac4S), Degradation Product 2 => H+ + Sulfate + Chondroitin Sulfate B / Dermatan Sulfate (Idoa2S-GalNac4S), Degradation Product 3
   Genes: IDS or IDS

12. Alpha-L-Iduronidase, Lysosomal
   H2O + Chondroitin Sulfate B / Dermatan Sulfate (Idoa2S-GalNac4S), Degradation Product 3 => Chondroitin Sulfate A (GalNac4S-Glca), Degradation Product 3 + L-Iduronate
   Genes: IDUA

13. N-Acetylgalactosamine-4-Sulfatase, Lysosomal
   H2O + Chondroitin Sulfate E (GalNac4,6Dis-Glca), Free Chain [extracellular space] <=> H+ + Sulfate + Chondroitin Sulfate E (GalNac4,6Dis-Glca), Degradation Product 1
   Genes: ARSB or ARSB

14. N-Acetylgalactosamine-6-Sulfatase, Lysosomal
   H2O + Chondroitin Sulfate E (GalNac4,6Dis-Glca), Degradation Product 1 <=> H+ + Sulfate + Chondroitin Sulfate E (GalNac4,6Dis-Glca), Degradation Product 2
   Genes: CTSA and GLB1 and GALNS and NEU1

15. Beta-N-Acetylhexosaminidase, Lysosomal
   H2O + Chondroitin Sulfate E (GalNac4,6Dis-Glca), Degradation Product 2 => N-Acetyl-D-Galactosamine + Chondroitin Sulfate E (GalNac4,6Dis-Glca), Degradation Product 3
   Genes: (HEXA and HEXB) or HEXA or HEXB

16. Beta-Glucuronidase, Lysosomal
   H2O + Chondroitin Sulfate E (GalNac4,6Dis-Glca), Degradation Product 3 => D-Glucuronate + Chondroitin Sulfate E (GalNac4,6Dis-Glca), Degradation Product 4
   Genes: GUSB

17. Beta-N-Acetylhexosaminidase A, Lysosomal
   3 H2O + Chondroitin Sulfate E (GalNac4,6Dis-Glca), Degradation Product 4 => 2 H+ + N-Acetyl-D-Galactosamine + 2 Sulfate + Chondroitin Sulfate E (GalNac4,6Dis-Glca), Degradation Product 7
   Genes: HEXA or (HEXA and HEXB)

18. Degradation of Proteoglycan Linkage Region, Lysosomal
   5 H2O + Chondroitin Sulfate E (GalNac4,6Dis-Glca), Degradation Product 7 => 2 H+ + 2 Sulfate + 2 D-Galactose + D-Glucuronate + Aldehydo-D-Xylose

19. N-Acetylgalactosamine-4-Sulfatase, Lysosomal
   H2O + Chondroitin Sulfate E (GalNac4,6Dis-Glca), Degradation Product 4 <=> H+ + Sulfate + Chondroitin Sulfate E (GalNac4,6Dis-Glca), Degradation Product 5
   Genes: ARSB or ARSB

20. N-Acetylgalactosamine-6-Sulfatase, Lysosomal
   H2O + Chondroitin Sulfate E (GalNac4,6Dis-Glca), Degradation Product 5 <=> H+ + Sulfate + Chondroitin Sulfate E (GalNac4,6Dis-Glca), Degradation Product 6
   Genes: CTSA and GLB1 and GALNS and NEU1

21. Beta-N-Acetylhexosaminidase, Lysosomal
   H2O + Chondroitin Sulfate E (GalNac4,6Dis-Glca), Degradation Product 6 => N-Acetyl-D-Galactosamine + Chondroitin Sulfate E (GalNac4,6Dis-Glca), Degradation Product 7
   Genes: (HEXA and HEXB) or HEXA or HEXB

22. N-Acetylgalactosamine-6-Sulfatase, Lysosomal
   H2O + Chondroitin Sulfate C (GalNac6S-Glca), Free Chain [cytosol] <=> H+ + Sulfate + Chondroitin Sulfate C (GalNac6S-Glca), Degradation Product 1
   Genes: CTSA and GLB1 and GALNS and NEU1

23. Beta-N-Acetylhexosaminidase, Lysosomal
   H2O + Chondroitin Sulfate C (GalNac6S-Glca), Degradation Product 1 => N-Acetyl-D-Galactosamine + Chondroitin Sulfate C (GalNac6S-Glca), Degradation Product 2
   Genes: HEXA or (HEXA and HEXB)

24. Beta-Glucuronidase, Lysosomal
   H2O + Chondroitin Sulfate C (GalNac6S-Glca), Degradation Product 2 => D-Glucuronate + Chondroitin Sulfate C (GalNac6S-Glca), Degradation Product 3
   Genes: GUSB

25. Beta-N-Acetylhexosaminidase A, Lysosomal
   2 H2O + Chondroitin Sulfate C (GalNac6S-Glca), Degradation Product 3 => H+ + N-Acetyl-D-Galactosamine + Sulfate + Chondroitin Sulfate C (GalNac6S-Glca), Degradation Product 5
   Genes: HEXA or (HEXA and HEXB)

26. Degradation of Proteoglycan Linkage Region, Lysosomal
   4 H2O + Chondroitin Sulfate C (GalNac6S-Glca), Degradation Product 5 => H+ + Sulfate + 2 D-Galactose + D-Glucuronate + Aldehydo-D-Xylose

27. N-Acetylgalactosamine-6-Sulfatase, Lysosomal
   H2O + Chondroitin Sulfate C (GalNac6S-Glca), Degradation Product 3 <=> H+ + Sulfate + Chondroitin Sulfate C (GalNac6S-Glca), Degradation Product 4
   Genes: CTSA and GLB1 and GALNS and NEU1

28. Beta-N-Acetylhexosaminidase, Lysosomal
   H2O + Chondroitin Sulfate C (GalNac6S-Glca), Degradation Product 4 => N-Acetyl-D-Galactosamine + Chondroitin Sulfate C (GalNac6S-Glca), Degradation Product 5
   Genes: HEXA or (HEXA and HEXB)

29. N-Acetylgalactosamine-6-Sulfatase, Lysosomal
   H2O + Chondroitin Sulfate D (GlcNac6S-Glca2S), Free Chain [d] <=> H+ + Sulfate + Chondroitin Sulfate D (GlcNac6S-Glca2S), Degradation Product 1
   Genes: CTSA and GLB1 and GALNS and NEU1

30. Beta-N-Acetylhexosaminidase, Lysosomal
   H2O + Chondroitin Sulfate D (GlcNac6S-Glca2S), Degradation Product 1 => N-Acetyl-D-Galactosamine + Chondroitin Sulfate D (GlcNac6S-Glca2S), Degradation Product 2
   Genes: (HEXA and HEXB) or HEXA or HEXB

31. Glucuronate-2-Sulfatase, Lysosomal
   H2O + Chondroitin Sulfate D (GlcNac6S-Glca2S), Degradation Product 2 => H+ + Sulfate + Chondroitin Sulfate D (GlcNac6S-Glca2S), Degradation Product 3

32. Beta-Glucuronidase, Lysosomal
   H2O + Chondroitin Sulfate D (GlcNac6S-Glca2S), Degradation Product 3 => D-Glucuronate + Chondroitin Sulfate D (GlcNac6S-Glca2S), Degradation Product 4
   Genes: GUSB

33. Beta-N-Acetylhexosaminidase A, Lysosomal
   2 H2O + Chondroitin Sulfate D (GlcNac6S-Glca2S), Degradation Product 4 => H+ + N-Acetyl-D-Galactosamine + Sulfate + Chondroitin Sulfate D (GlcNac6S-Glca2S), Degradation Product 6
   Genes: HEXA or (HEXA and HEXB)

34. Glucuronate-2-Sulfatase, Lysosomal
   H2O + Chondroitin Sulfate D (GlcNac6S-Glca2S), Degradation Product 6 => H+ + Sulfate + Chondroitin Sulfate C (GalNac6S-Glca), Degradation Product 5

35. N-Acetylgalactosamine-6-Sulfatase, Lysosomal
   H2O + Chondroitin Sulfate D (GlcNac6S-Glca2S), Degradation Product 4 <=> H+ + Sulfate + Chondroitin Sulfate D (GlcNac6S-Glca2S), Degradation Product 5
   Genes: CTSA and GLB1 and GALNS and NEU1

36. Beta-N-Acetylhexosaminidase, Lysosomal
   H2O + Chondroitin Sulfate D (GlcNac6S-Glca2S), Degradation Product 5 => N-Acetyl-D-Galactosamine + Chondroitin Sulfate D (GlcNac6S-Glca2S), Degradation Product 6
   Genes: (HEXA and HEXB) or HEXA or HEXB

37. Chondroitin Sulfate B Proteoglycan Protease, Lysosomal (Endosome)
   H2O + Chondroitin Sulfate B / Dermatan Sulfate (Idoa2S-GalNac4S) Proteoglycan [boundary] => Protein-Linked Serine Residue (Glycosaminoglycan Attachment Site) + Chondroitin Sulfate B / Dermatan Sulfate (Idoa2S-GalNac4S), Free Chain [boundary]

38. Beta-N-Acetylhexosaminidase A, Lysosomal
   2 H2O + Chondroitin Sulfate B / Dermatan Sulfate (Idoa2S-GalNac4S), Free Chain [boundary] => H+ + N-Acetyl-D-Galactosamine + Sulfate + Chondroitin Sulfate B / Dermatan Sulfate (Idoa2S-GalNac4S), Degradation Product 2
   Genes: HEXA or (HEXA and HEXB)

39. Chondroitin Sulfate C Proteoglycan Protease, Lysosomal (Endosome)
   H2O + Chondroitin Sulfate C (GalNac6S-Glca) Proteoglycan [cytosol] => Protein-Linked Serine Residue (Glycosaminoglycan Attachment Site) + Chondroitin Sulfate C (GalNac6S-Glca), Free Chain [cytosol]

40. Beta-N-Acetylhexosaminidase A, Lysosomal
   2 H2O + Chondroitin Sulfate C (GalNac6S-Glca), Free Chain [cytosol] => H+ + N-Acetyl-D-Galactosamine + Sulfate + Chondroitin Sulfate C (GalNac6S-Glca), Degradation Product 2
   Genes: HEXA or (HEXA and HEXB)

41. Chondroitin Sulfate D Proteoglycan Protease, Lysosomal (Endosome)
   H2O + Chondroitin Sulfate D (GlcNac6S-Glca2S) Proteoglycan [d] => Protein-Linked Serine Residue (Glycosaminoglycan Attachment Site) + Chondroitin Sulfate D (GlcNac6S-Glca2S), Free Chain [d]

42. Beta-N-Acetylhexosaminidase A, Lysosomal
   2 H2O + Chondroitin Sulfate D (GlcNac6S-Glca2S), Free Chain [d] => H+ + N-Acetyl-D-Galactosamine + Sulfate + Chondroitin Sulfate D (GlcNac6S-Glca2S), Degradation Product 2
   Genes: HEXA or (HEXA and HEXB)

43. Chondroitin Sulfate E Proteoglycan Protease, Lysosomal (Endosome)
   H2O + Chondroitin Sulfate E (GalNac4,6Dis-Glca) Proteoglycan [extracellular space] => Protein-Linked Serine Residue (Glycosaminoglycan Attachment Site) + Chondroitin Sulfate E (GalNac4,6Dis-Glca), Free Chain [extracellular space]

44. Beta-N-Acetylhexosaminidase A, Lysosomal
   3 H2O + Chondroitin Sulfate E (GalNac4,6Dis-Glca), Free Chain [extracellular space] => 2 H+ + N-Acetyl-D-Galactosamine + 2 Sulfate + Chondroitin Sulfate E (GalNac4,6Dis-Glca), Degradation Product 3
   Genes: HEXA or (HEXA and HEXB)